# Carbon metabolism - Vigna radiata (mung bean)
KEGG pathway vra01200
Organism: Vigna radiata (mung bean) (Eukaryotes > Plants > Eudicots > Pea family)
The steps and any description are KEGG's general ones. This genome's genes are matched to them by orthology.
Class: Pathway map

Pentose phosphate pathway (Pentose phosphate cycle) (module M00004, complete in this genome):
(1) beta-D-Glucose 6-phosphate => D-Glucono-1,5-lactone 6-phosphate. beta-D-Glucose 6-phosphate + NADP+ <=> D-Glucono-1,5-lactone 6-phosphate + NADPH + H+ (R02736, EC 1.1.1.363, 1.1.1.49). Catalysed by glucose-6-phosphate 1-dehydrogenase: 106755436, 106757867, 106759394, 106768940, 106774184. Alternatively: beta-D-Glucose 6-phosphate + NAD+ <=> D-Glucono-1,5-lactone 6-phosphate + NADH + H+ (R10907, EC 1.1.1.363). Catalysed by glucose-6-phosphate 1-dehydrogenase: 106755436, 106757867, 106759394, 106768940, 106774184.
(2) D-Glucono-1,5-lactone 6-phosphate => 6-Phospho-D-gluconate. D-Glucono-1,5-lactone 6-phosphate + H2O <=> 6-Phospho-D-gluconate (R02035, EC 3.1.1.31). Catalysed by 6-phosphogluconolactonase: 106753412, 106776037, 106776038.
(3) 6-Phospho-D-gluconate => D-Ribulose 5-phosphate. 6-Phospho-D-gluconate + NADP+ <=> D-Ribulose 5-phosphate + CO2 + NADPH + H+ (R01528, EC 1.1.1.44). Catalysed by 6-phosphogluconate dehydrogenase: 106759384, 106763663, 106768317. Alternatively: 6-Phospho-D-gluconate + NAD+ <=> D-Ribulose 5-phosphate + CO2 + NADH + H+ (R10221, EC 1.1.1.343). Catalysed by 6-phosphogluconate dehydrogenase: 106759384, 106763663, 106768317.
(4) D-Ribulose 5-phosphate <=> D-Xylulose 5-phosphate (R01529, EC 5.1.3.1). Catalysed by ribulose-phosphate 3-epimerase: 106753979, 106768264.
(5) From the product of step 3: D-Ribulose 5-phosphate <=> D-Ribose 5-phosphate. D-Ribose 5-phosphate <=> D-Ribulose 5-phosphate (R01056, EC 5.3.1.6). Catalysed by ribose 5-phosphate isomerase A: 106754592, 106769466, 106770812, 106774518, 106775103, 106775859.
(6) D-Ribose 5-phosphate + D-Xylulose 5-phosphate <=> Sedoheptulose 7-phosphate + D-Glyceraldehyde 3-phosphate. Sedoheptulose 7-phosphate + D-Glyceraldehyde 3-phosphate <=> D-Ribose 5-phosphate + D-Xylulose 5-phosphate (R01641, EC 2.2.1.1). Catalysed by transketolase: 106772090, 106779858.
(7) Sedoheptulose 7-phosphate + D-Glyceraldehyde 3-phosphate <=> D-Erythrose 4-phosphate + D-Fructose 6-phosphate (R08575, EC 2.2.1.2). Catalysed by transaldolase: 106759456, 106765690, 106768300.
(8) D-Erythrose 4-phosphate + D-Xylulose 5-phosphate <=> D-Fructose 6-phosphate + D-Glyceraldehyde 3-phosphate. D-Fructose 6-phosphate + D-Glyceraldehyde 3-phosphate <=> D-Erythrose 4-phosphate + D-Xylulose 5-phosphate (R01067, EC 2.2.1.1). Catalysed by transketolase: 106772090, 106779858.
(9) D-Fructose 6-phosphate <=> alpha-D-Glucose 6-phosphate. alpha-D-Glucose 6-phosphate <=> D-Fructose 6-phosphate (R13199, EC 5.3.1.9). Catalysed by glucose-6-phosphate isomerase: 106762473, 106762818, 106765254, 106774378.
(10) alpha-D-Glucose 6-phosphate <=> beta-D-Glucose 6-phosphate (R02739, EC 5.3.1.9). Catalysed by glucose-6-phosphate isomerase: 106762473, 106762818, 106765254, 106774378.

Glycolysis (Embden-Meyerhof pathway), glucose => pyruvate (module M00001, complete in this genome):
(1) alpha-D-Glucose => alpha-D-Glucose 6-phosphate. ATP + alpha-D-Glucose <=> ADP + alpha-D-Glucose 6-phosphate (R01786, EC 2.7.1.1). Catalysed by hexokinase: 106755003, 106766278, 106768708, 106773066, 106775279, 106776918.
(2) alpha-D-Glucose 6-phosphate <=> D-Fructose 6-phosphate. Reaction R13199 (106762473, 106762818, 106765254, 106774378), as in step 9 of module M00004.
(3) D-Fructose 6-phosphate => D-Fructose 1,6-bisphosphate. ATP + D-Fructose 6-phosphate <=> ADP + D-Fructose 1,6-bisphosphate (R00756, EC 2.7.1.11). Catalysed by 6-phosphofructokinase 1: 106762153, 106762554, 106765482, 106766865, 106772371, 106773835, 106776785, 106780236.
(4) D-Fructose 1,6-bisphosphate <=> Glycerone phosphate + D-Glyceraldehyde 3-phosphate (R01068, EC 4.1.2.13). Catalysed by fructose-bisphosphate aldolase, class I: 106757953, 106762005, 106764932, 106765223, 106771120, 106772501, 106780539.
(5) Glycerone phosphate <=> D-Glyceraldehyde 3-phosphate. D-Glyceraldehyde 3-phosphate <=> Glycerone phosphate (R01015, EC 5.3.1.1). Catalysed by triosephosphate isomerase (TIM): 106758020, 106759537.
(6) D-Glyceraldehyde 3-phosphate <=> 3-Phospho-D-glyceroyl phosphate. D-Glyceraldehyde 3-phosphate + Orthophosphate + NAD+ <=> 3-Phospho-D-glyceroyl phosphate + NADH + H+ (R01061, EC 1.2.1.12). Catalysed by glyceraldehyde 3-phosphate dehydrogenase (phosphorylating): 106752704, 106752764, 106756453, 106762480, 106766132, 106766733. Alternatively: D-Glyceraldehyde 3-phosphate + Orthophosphate + NADP+ <=> 3-Phospho-D-glyceroyl phosphate + NADPH + H+ (R01063, EC 1.2.1.13). Catalysed by glyceraldehyde-3-phosphate dehydrogenase (NADP+) (phosphorylating): 106753937, 106762331.
(7) 3-Phospho-D-glyceroyl phosphate <=> 3-Phospho-D-glycerate. ATP + 3-Phospho-D-glycerate <=> ADP + 3-Phospho-D-glyceroyl phosphate (R01512, EC 2.7.2.3). Catalysed by phosphoglycerate kinase: 106762222, 106762334, 106772619.
(8) 3-Phospho-D-glycerate <=> 2-Phospho-D-glycerate. 2-Phospho-D-glycerate <=> 3-Phospho-D-glycerate (R01518, EC 5.4.2.11, 5.4.2.12). Catalysed by 2,3-bisphosphoglycerate-dependent phosphoglycerate mutase: 106762730, 106767873; 2,3-bisphosphoglycerate-independent phosphoglycerate mutase: 106759444; 2,3-bisphosphoglycerate-dependent phosphoglycerate mutase: 106767854, 106769439.
(9) 2-Phospho-D-glycerate <=> Phosphoenolpyruvate. 2-Phospho-D-glycerate <=> Phosphoenolpyruvate + H2O (R00658, EC 4.2.1.11). Catalysed by enolase 1/2/3: 106757140, 106757892, 106763371, 106765163.
(10) Phosphoenolpyruvate => Pyruvate. ATP + Pyruvate <=> ADP + Phosphoenolpyruvate (R00200, EC 2.7.1.40). Catalysed by pyruvate kinase: 106757083, 106768737, 106769708, 106772260, 106772347, 106772386, 106772676, 106772700, 106772826, 106774584, 106777571, 106779408.

Citrate cycle (TCA cycle, Krebs cycle) (module M00009, complete in this genome):
(1) Acetyl-CoA + Oxaloacetate <=> Citrate. Citrate + CoA <=> Acetyl-CoA + H2O + Oxaloacetate (R00351, EC 2.3.3.1). Catalysed by citrate synthase: 106762674, 106764674, 106774381.
(2) Citrate => Isocitrate. Citrate <=> cis-Aconitate + H2O (R01325, EC 4.2.1.3). Catalysed by aconitate hydratase: 106756277, 106762010, 106777667. Then: Isocitrate <=> cis-Aconitate + H2O (R01900, EC 4.2.1.3). Catalysed by aconitate hydratase: 106756277, 106762010, 106777667. Alternatively: Citrate <=> Isocitrate (R01324, EC 4.2.1.3). Catalysed by aconitate hydratase: 106756277, 106762010, 106777667.
(3) Isocitrate => 2-Oxoglutarate. Isocitrate + NADP+ <=> Oxalosuccinate + NADPH + H+ (R01899, EC 1.1.1.42). Catalysed by isocitrate dehydrogenase: 106760787, 106765092, 106774537. Then: Oxalosuccinate <=> 2-Oxoglutarate + CO2 (R00268, EC 1.1.1.42). Catalysed by isocitrate dehydrogenase: 106760787, 106765092, 106774537. Alternatively: Isocitrate + NADP+ <=> 2-Oxoglutarate + CO2 + NADPH + H+ (R00267, EC 1.1.1.42). Catalysed by isocitrate dehydrogenase: 106760787, 106765092, 106774537. Alternatively: Isocitrate + NAD+ <=> 2-Oxoglutarate + CO2 + NADH + H+ (R00709, EC 1.1.1.41). Catalysed by isocitrate dehydrogenase (NAD+): 106764692, 106768314, 106772699, 106778084.
(4) 2-Oxoglutarate + Enzyme N6-(lipoyl)lysine => [Dihydrolipoyllysine-residue succinyltransferase] S-succinyldihydrolipoyllysine. 2-Oxoglutarate + Thiamin diphosphate <=> 3-Carboxy-1-hydroxypropyl-ThPP + CO2 (R00621, EC 1.2.4.2). Catalysed by 2-oxoglutarate dehydrogenase E1 component: 106759201, 106770733. Then: 3-Carboxy-1-hydroxypropyl-ThPP + Enzyme N6-(lipoyl)lysine <=> [Dihydrolipoyllysine-residue succinyltransferase] S-succinyldihydrolipoyllysine + Thiamin diphosphate (R03316, EC 1.2.4.2). Catalysed by 2-oxoglutarate dehydrogenase E1 component: 106759201, 106770733. Alternatively: 2-Oxoglutarate + Enzyme N6-(lipoyl)lysine <=> [Dihydrolipoyllysine-residue succinyltransferase] S-succinyldihydrolipoyllysine + CO2 (R01700, EC 1.2.4.2). Catalysed by 2-oxoglutarate dehydrogenase E1 component: 106759201, 106770733.
(5) [Dihydrolipoyllysine-residue succinyltransferase] S-succinyldihydrolipoyllysine => Succinyl-CoA + Enzyme N6-(dihydrolipoyl)lysine. Succinyl-CoA + Enzyme N6-(dihydrolipoyl)lysine <=> CoA + [Dihydrolipoyllysine-residue succinyltransferase] S-succinyldihydrolipoyllysine (R02570, EC 2.3.1.61). Catalysed by 2-oxoglutarate dehydrogenase E2 component (dihydrolipoamide succinyltransferase): 106765110.
(6) Enzyme N6-(dihydrolipoyl)lysine => Enzyme N6-(lipoyl)lysine. Enzyme N6-(dihydrolipoyl)lysine + NAD+ <=> Enzyme N6-(lipoyl)lysine + NADH + H+ (R07618, EC 1.8.1.4). Catalysed by dihydrolipoyl dehydrogenase: 106760144, 106765435, 106768284.
(7) Succinyl-CoA <=> Succinate. GTP + Succinate + CoA <=> GDP + Orthophosphate + Succinyl-CoA (R00432, EC 6.2.1.4). Catalysed by succinyl-CoA synthetase alpha subunit: 106762024; succinyl-CoA synthetase beta subunit: 106772816. Alternatively: ITP + Succinate + CoA <=> IDP + Orthophosphate + Succinyl-CoA (R00727, EC 6.2.1.4). Catalysed by succinyl-CoA synthetase alpha subunit: 106762024; succinyl-CoA synthetase beta subunit: 106772816.
(8) Succinate <=> Fumarate. Quinone + Succinate <=> Hydroquinone + Fumarate (R02164, EC 1.3.5.1). Catalysed by succinate dehydrogenase (ubiquinone) flavoprotein subunit: 106765582, 106777639; succinate dehydrogenase (ubiquinone) iron-sulfur subunit: 106762873; succinate dehydrogenase (ubiquinone) cytochrome b560 subunit: 106777138; succinate dehydrogenase (ubiquinone) subunit 4: 106759311.
(9) Fumarate <=> (S)-Malate. (S)-Malate <=> Fumarate + H2O (R01082, EC 4.2.1.2). Catalysed by fumarate hydratase, class II: 106771344, 106772793.
(10) (S)-Malate <=> Oxaloacetate. (S)-Malate + NAD+ <=> Oxaloacetate + NADH + H+ (R00342, EC 1.1.1.37). Catalysed by malate dehydrogenase: 106772259, 106773703; malate dehydrogenase: 106756295, 106768706, 106769100.

C4-dicarboxylic acid cycle, NAD - malic enzyme type (module M00171, complete in this genome):
(1) Phosphoenolpyruvate => Oxaloacetate. Orthophosphate + Oxaloacetate <=> H2O + Phosphoenolpyruvate + CO2 (R00345, EC 4.1.1.31). Catalysed by phosphoenolpyruvate carboxylase: 106753186, 106756025, 106760805, 106770762, 106777342, 106778590.
(2) Oxaloacetate <=> L-Aspartate. L-Aspartate + 2-Oxoglutarate <=> Oxaloacetate + L-Glutamate (R00355, EC 2.6.1.1). Catalysed by aspartate aminotransferase, cytoplasmic: 106760737; aspartate aminotransferase, mitochondrial: 106754931, 106776015.
(3) L-Aspartate <=> Oxaloacetate. Reaction R00355 (106760737, 106754931, 106776015), as in step 2 of module M00171.
(4) Oxaloacetate <=> (S)-Malate. Reaction R00342 (106772259, 106773703, 106756295, 106768706, 106769100), as in step 10 of module M00009.
(5) (S)-Malate <=> Pyruvate. (S)-Malate + NAD+ <=> Pyruvate + CO2 + NADH + H+ (R00214, EC 1.1.1.39). Catalysed by malate dehydrogenase (decarboxylating): 106759136, 106774063, 106774244.
(6) Pyruvate <=> L-Alanine. L-Alanine + 2-Oxoglutarate <=> Pyruvate + L-Glutamate (R00258, EC 2.6.1.2). Catalysed by alanine transaminase: 106778197; glutamate--glyoxylate aminotransferase: 106777621.
(7) L-Alanine <=> Pyruvate. Reaction R00258 (106778197, 106777621), as in step 6 of module M00171.
(8) Pyruvate => Phosphoenolpyruvate. ATP + Pyruvate + Orthophosphate <=> AMP + Phosphoenolpyruvate + Diphosphate (R00206, EC 2.7.9.1). Catalysed by pyruvate, orthophosphate dikinase: 106768215.

Glyoxylate cycle (module M00012, complete in this genome):
(1) Acetyl-CoA + Oxaloacetate <=> Citrate. Reaction R00351 (106762674, 106764674, 106774381), as in step 1 of module M00009.
(2) Citrate => cis-Aconitate. Reaction R01325 (106756277, 106762010, 106777667), as in step 2 of module M00009.
(3) cis-Aconitate => Isocitrate. Reaction R01900 (106756277, 106762010, 106777667), as in step 2 of module M00009.
(4) Isocitrate => Glyoxylate. Isocitrate <=> Succinate + Glyoxylate (R00479, EC 4.1.3.1). Catalysed by isocitrate/methylisocitrate lyase: 106754322.
(5) Acetyl-CoA + Glyoxylate <=> (S)-Malate. (S)-Malate + CoA <=> Acetyl-CoA + H2O + Glyoxylate (R00472, EC 2.3.3.9). Catalysed by malate synthase: 106766317, 106768605.
(6) (S)-Malate <=> Oxaloacetate. Reaction R00342 (106772259, 106773703, 106756295, 106768706, 106769100), as in step 10 of module M00009.

C4-dicarboxylic acid cycle, NADP - malic enzyme type (module M00172, complete in this genome):
(1) Phosphoenolpyruvate => Oxaloacetate. Reaction R00345 (106753186, 106756025, 106760805, 106770762, 106777342, 106778590), as in step 1 of module M00171.
(2) Oxaloacetate <=> (S)-Malate. (S)-Malate + NADP+ <=> Oxaloacetate + NADPH + H+ (R00343, EC 1.1.1.82). Catalysed by malate dehydrogenase (NADP+): 106772560.
(3) (S)-Malate <=> Pyruvate + CO2. (S)-Malate + NADP+ <=> Pyruvate + CO2 + NADPH + H+ (R00216, EC 1.1.1.40). Catalysed by malate dehydrogenase (oxaloacetate-decarboxylating)(NADP+): 106759749, 106762185, 106766850, 106772878, 106772991.
(4) Pyruvate => Phosphoenolpyruvate. Reaction R00206 (106768215), as in step 8 of module M00171.

Glycine cleavage system (module M00621, complete in this genome):
(1) Glycine + Lipoylprotein <=> [Protein]-S8-aminomethyldihydrolipoyllysine + CO2 (R03425, EC 1.4.4.2). Catalysed by glycine cleavage system P protein (glycine dehydrogenase): 106760445, 106764689.
(2) [Protein]-S8-aminomethyldihydrolipoyllysine + Tetrahydrofolate <=> Dihydrolipoylprotein + 5,10-Methylenetetrahydrofolate + Ammonia (R04125, EC 2.1.2.10). Catalysed by glycine cleavage system T protein (aminomethyltransferase): 106768881.
(3) Dihydrolipoylprotein => Lipoylprotein. Dihydrolipoylprotein + NAD+ <=> Lipoylprotein + NADH + H+ (R03815, EC 1.8.1.4). Catalysed by dihydrolipoyl dehydrogenase: 106760144, 106765435, 106768284.
(4) From the substrate of step 2: Glycine + Tetrahydrofolate => Ammonia + 5,10-Methylenetetrahydrofolate. Glycine + Tetrahydrofolate + NAD+ <=> 5,10-Methylenetetrahydrofolate + Ammonia + CO2 + NADH + H+ (R01221, EC 1.4.1.27). Catalysed by glycine cleavage system P protein (glycine dehydrogenase): 106760445, 106764689; dihydrolipoyl dehydrogenase: 106760144, 106765435, 106768284; glycine cleavage system T protein (aminomethyltransferase): 106768881; glycine cleavage system H protein: 106767441, 106771085, 106776968.

Serine biosynthesis, glycerate-3P => serine (module M00020, complete in this genome):
(1) 3-Phospho-D-glycerate => 3-Phosphonooxypyruvate. 3-Phospho-D-glycerate + NAD+ <=> 3-Phosphonooxypyruvate + NADH + H+ (R01513, EC 1.1.1.95). Catalysed by D-3-phosphoglycerate dehydrogenase / 2-oxoglutarate reductase: 106752656, 106772582.
(2) 3-Phosphonooxypyruvate => O-Phospho-L-serine. O-Phospho-L-serine + 2-Oxoglutarate <=> 3-Phosphonooxypyruvate + L-Glutamate (R04173, EC 2.6.1.52). Catalysed by phosphoserine aminotransferase: 106768312, 106776308.
(3) O-Phospho-L-serine => L-Serine. O-Phospho-L-serine + H2O <=> L-Serine + Orthophosphate (R00582, EC 3.1.3.3). Catalysed by phosphoserine phosphatase: 106753457.

Cysteine biosynthesis, serine => cysteine (module M00021, complete in this genome):
(1) L-Serine => O-Acetyl-L-serine. L-Serine + Acetyl-CoA <=> O-Acetyl-L-serine + CoA (R00586, EC 2.3.1.30). Catalysed by serine O-acetyltransferase: 106763905, 106768315, 106773178, 106774479, 106776453.
(2) O-Acetyl-L-serine + Hydrogen sulfide => L-Cysteine. O-Acetyl-L-serine + Hydrogen sulfide <=> L-Cysteine + Acetate (R00897, EC 2.5.1.47). Catalysed by cysteine synthase: 106764592, 106768517, 106772316, 106772637, 106775741, 106777645, 106780182; L-3-cyanoalanine synthase/ cysteine synthase: 106759445.

Reductive pentose phosphate cycle (Calvin cycle) (module M00165, partly present):
(1) CO2 + D-Ribulose 1,5-bisphosphate => 3-Phospho-D-glycerate. D-Ribulose 1,5-bisphosphate + CO2 + H2O <=> 2 3-Phospho-D-glycerate (R00024, EC 4.1.1.39). Catalysed by ribulose-bisphosphate carboxylase small chain: 106767270, 106773825, 106774174.
(2) 3-Phospho-D-glycerate <=> 3-Phospho-D-glyceroyl phosphate. Reaction R01512 (106762222, 106762334, 106772619), as in step 7 of module M00001.
(3) 3-Phospho-D-glyceroyl phosphate <=> D-Glyceraldehyde 3-phosphate. Reaction R01061 (106752704, 106752764, 106756453, 106762480, 106766132, 106766733), as in step 6 of module M00001. Alternatively: Reaction R01063 (106753937, 106762331), as in step 6 of module M00001.
(4) D-Glyceraldehyde 3-phosphate <=> Glycerone phosphate. Reaction R01015 (106758020, 106759537), as in step 5 of module M00001.
(5) D-Glyceraldehyde 3-phosphate + Glycerone phosphate <=> D-Fructose 1,6-bisphosphate. Reaction R01068 (106757953, 106762005, 106764932, 106765223, 106771120, 106772501, 106780539), as in step 4 of module M00001.
(6) D-Fructose 1,6-bisphosphate => D-Fructose 6-phosphate. D-Fructose 1,6-bisphosphate + H2O <=> D-Fructose 6-phosphate + Orthophosphate (R00762, EC 3.1.3.11). Catalysed by fructose-1,6-bisphosphatase I: 106754509, 106765747, 106772585, 106772717, 106775484.
(7) D-Fructose 6-phosphate + D-Glyceraldehyde 3-phosphate <=> D-Erythrose 4-phosphate + D-Xylulose 5-phosphate. Reaction R01067 (106772090, 106779858), as in step 8 of module M00004.
(8) D-Erythrose 4-phosphate + Glycerone phosphate => Sedoheptulose 1,7-bisphosphate. Sedoheptulose 1,7-bisphosphate <=> Glycerone phosphate + D-Erythrose 4-phosphate (R01829, EC 4.1.2.13). Catalysed by fructose-bisphosphate aldolase, class I: 106757953, 106762005, 106764932, 106765223, 106771120, 106772501, 106780539.
(9) From the product of step 7: D-Erythrose 4-phosphate + D-Fructose 6-phosphate <=> Sedoheptulose 7-phosphate + D-Glyceraldehyde 3-phosphate. Reaction R08575 (106759456, 106765690, 106768300), as in step 7 of module M00004.
(10) From the product of step 8: Sedoheptulose 1,7-bisphosphate => Sedoheptulose 7-phosphate. Sedoheptulose 1,7-bisphosphate + H2O <=> Sedoheptulose 7-phosphate + Orthophosphate (R01845, EC 3.1.3.37). Catalysed by sedoheptulose-bisphosphatase: 106757968.
(11) Sedoheptulose 7-phosphate + D-Glyceraldehyde 3-phosphate <=> D-Ribose 5-phosphate + D-Xylulose 5-phosphate. Reaction R01641 (106772090, 106779858), as in step 6 of module M00004.
(12) D-Ribose 5-phosphate <=> D-Ribulose 5-phosphate. Reaction R01056 (106754592, 106769466, 106770812, 106774518, 106775103, 106775859), as in step 5 of module M00004.
(13) From the product of step 11: D-Xylulose 5-phosphate <=> D-Ribulose 5-phosphate. Reaction R01529 (106753979, 106768264), as in step 4 of module M00004.
(14) D-Ribulose 5-phosphate => D-Ribulose 1,5-bisphosphate. ATP + D-Ribulose 5-phosphate <=> ADP + D-Ribulose 1,5-bisphosphate (R01523, EC 2.7.1.19). Catalysed by phosphoribulokinase: 106777824.

Photorespiration (module M00532, partly present):
(1) D-Ribulose 1,5-bisphosphate => 2-Phosphoglycolate + 3-Phospho-D-glycerate. D-Ribulose 1,5-bisphosphate + Oxygen <=> 3-Phospho-D-glycerate + 2-Phosphoglycolate (R03140, EC 4.1.1.39). Catalysed by ribulose-bisphosphate carboxylase small chain: 106767270, 106773825, 106774174.
(2) 2-Phosphoglycolate => Glycolate. 2-Phosphoglycolate + H2O <=> Glycolate + Orthophosphate (R01334, EC 3.1.3.18). Catalysed by phosphoglycolate phosphatase: 106774434, 106779578.
(3) Glycolate + Oxygen <=> Glyoxylate + Hydrogen peroxide (R00475, EC 1.1.3.15). Catalysed by (S)-2-hydroxy-acid oxidase: 106762192, 106769099.
(4) Hydrogen peroxide => Oxygen. 2 Hydrogen peroxide <=> Oxygen + 2 H2O (R00009, EC 1.11.1.6). Catalysed by catalase: 106762083, 106764998.
(5) From the product of step 3: Glyoxylate + L-Glutamate => 2-Oxoglutarate + Glycine. Glycine + 2-Oxoglutarate <=> Glyoxylate + L-Glutamate (R00372, EC 2.6.1.4, 2.6.1.44). Catalysed by alanine-glyoxylate transaminase / (R)-3-amino-2-methylpropionate-pyruvate transaminase: 106758593, 106767849, 106774302; alanine-glyoxylate transaminase / serine-glyoxylate transaminase / serine-pyruvate transaminase: 106753041; glutamate--glyoxylate aminotransferase: 106777621.
Alternative to step 5: Glyoxylate => Glycine. L-Alanine + Glyoxylate <=> Pyruvate + Glycine (R00369, EC 2.6.1.44). Catalysed by alanine-glyoxylate transaminase / (R)-3-amino-2-methylpropionate-pyruvate transaminase: 106758593, 106767849, 106774302; alanine-glyoxylate transaminase / serine-glyoxylate transaminase / serine-pyruvate transaminase: 106753041; glutamate--glyoxylate aminotransferase: 106777621.
(6) Glycine => L-Serine. 5,10-Methylenetetrahydrofolate + Glycine + H2O <=> Tetrahydrofolate + L-Serine (R00945, EC 2.1.2.1). Catalysed by glycine hydroxymethyltransferase: 106757830, 106759830, 106764877, 106775880, 106775890, 106778215, 106778304.
(7) L-Serine + Glyoxylate <=> Hydroxypyruvate + Glycine (R00588, EC 2.6.1.45). Catalysed by alanine-glyoxylate transaminase / serine-glyoxylate transaminase / serine-pyruvate transaminase: 106753041.
(8) Hydroxypyruvate => D-Glycerate. D-Glycerate + NAD+ <=> Hydroxypyruvate + NADH + H+ (R01388, EC 1.1.1.29, 1.1.1.81). Catalysed by glycerate dehydrogenase: 106772623; glyoxylate/hydroxypyruvate reductase: 106779337, 106779338, 106779340, 106779366. Alternatively: D-Glycerate + NADP+ <=> Hydroxypyruvate + NADPH + H+ (R01392, EC 1.1.1.79, 1.1.1.81). Catalysed by glyoxylate/hydroxypyruvate reductase: 106779337, 106779338, 106779340, 106779366; glyoxylate/succinic semialdehyde reductase: 106762096, 106773177.
(9) D-Glycerate => 3-Phospho-D-glycerate. ATP + D-Glycerate <=> ADP + 3-Phospho-D-glycerate (R01514, EC 2.7.1.31). Catalysed by D-glycerate 3-kinase: 106762683.
(10) From the product of step 7: Glycine => Ammonia. Reaction R01221 (106760445, 106764689, 106760144, 106765435, 106768284, 106768881, 106767441, 106771085, 106776968), as in step 4 of module M00621.

Malonate semialdehyde pathway, propanoyl-CoA => acetyl-CoA (module M00013, partly present):
(1) Propanoyl-CoA => Propenoyl-CoA. Propanoyl-CoA + Oxygen <=> Propenoyl-CoA + Hydrogen peroxide (R12356, EC 1.3.3.6). Catalysed by acyl-CoA oxidase: 106755129, 106768333, 106768402, 106774338, 106777896, 106778508, 106780644.
(2) Propenoyl-CoA => 3-Hydroxypropionyl-CoA. Reaction R03045. No gene is listed for this step.
(3) 3-Hydroxypropionyl-CoA => 3-Hydroxypropanoate. 3-Hydroxypropanoate + CoA <=> 3-Hydroxypropionyl-CoA + H2O (R03158, EC 3.1.2.4). Catalysed by 3-hydroxyisobutyryl-CoA hydrolase: 106757153, 106757162, 106757180, 106762900, 106768855, 106773811, 106774224, 106779325.
(4) 3-Hydroxypropanoate => 3-Oxopropanoate. 3-Hydroxypropanoate + NAD+ <=> 3-Oxopropanoate + NADH + H+ (R01608, EC 1.1.1.59). Catalysed by 3-hydroxyisobutyrate/3-hydroxypropionate dehydrogenase: 106775809.
(5) 3-Oxopropanoate => Acetyl-CoA. 3-Oxopropanoate + CoA + NAD+ <=> Acetyl-CoA + CO2 + NADH + H+ (R00705, EC 1.2.1.18, 1.2.1.27). Catalysed by malonate-semialdehyde dehydrogenase (acetylating) / methylmalonate-semialdehyde dehydrogenase: 106768856. Alternatively: 3-Oxopropanoate + CoA + NADP+ <=> Acetyl-CoA + CO2 + NADPH + H+ (R00706, EC 1.2.1.18). Catalysed by malonate-semialdehyde dehydrogenase (acetylating) / methylmalonate-semialdehyde dehydrogenase: 106768856.

Further reactions:
Acetyl-CoA => Malonyl-CoA. ATP + Acetyl-CoA + HCO3- <=> ADP + Orthophosphate + Malonyl-CoA (R00742, EC 6.4.1.2). Catalysed by acetyl-CoA carboxylase, biotin carboxylase subunit: 106769074; acetyl-CoA carboxylase carboxyl transferase subunit alpha: 106764858; acetyl-CoA carboxylase biotin carboxyl carrier protein: 106763365, 106774937, 106779583.
Succinate semialdehyde <=> 4-Hydroxybutanoic acid. 4-Hydroxybutanoic acid + NADP+ <=> Succinate semialdehyde + H+ + NADPH (R09281, EC 1.1.1.-). Catalysed by glyoxylate/succinic semialdehyde reductase: 106762096, 106773177.
Acetoacetyl-CoA <=> Acetyl-CoA. 2 Acetyl-CoA <=> CoA + Acetoacetyl-CoA (R00238, EC 2.3.1.9). Catalysed by acetyl-CoA C-acetyltransferase: 106764727, 106769088.
Acetate => Acetyl-CoA. ATP + Acetate + CoA <=> AMP + Diphosphate + Acetyl-CoA (R00235, EC 6.2.1.1). Catalysed by acetyl-CoA synthetase: 106753952; acetate/butyrate---CoA ligase: 106769132, 106775629.
Formate + Tetrahydrofolate => 10-Formyltetrahydrofolate. Tetrahydrofolate + Formate + ATP <=> ADP + Orthophosphate + 10-Formyltetrahydrofolate (R00943, EC 6.3.4.3). Catalysed by formate--tetrahydrofolate ligase: 106772396.
10-Formyltetrahydrofolate => 5,10-Methenyltetrahydrofolate. 5,10-Methenyltetrahydrofolate + H2O <=> 10-Formyltetrahydrofolate + H+ (R01655, EC 3.5.4.9). Catalysed by methylenetetrahydrofolate dehydrogenase (NADP+) / methenyltetrahydrofolate cyclohydrolase: 106756708, 106759289, 106774331.
5,10-Methenyltetrahydrofolate => 5,10-Methylenetetrahydrofolate. 5,10-Methylenetetrahydrofolate + NADP+ <=> 5,10-Methenyltetrahydrofolate + NADPH (R01220, EC 1.5.1.5). Catalysed by methylenetetrahydrofolate dehydrogenase (NADP+) / methenyltetrahydrofolate cyclohydrolase: 106756708, 106759289, 106774331.
5,10-Methylenetetrahydrofolate => 5-Methyltetrahydrofolate. 5-Methyltetrahydrofolate + NAD+ <=> 5,10-Methylenetetrahydrofolate + NADH + H+ (R07168, EC 1.5.1.54). Catalysed by methylenetetrahydrofolate reductase (NADH): 106764957, 106770397, 106772224.
Oxaloacetate => Phosphoenolpyruvate. ATP + Oxaloacetate <=> ADP + Phosphoenolpyruvate + CO2 (R00341, EC 4.1.1.49). Catalysed by phosphoenolpyruvate carboxykinase (ATP): 106777641, 106778711.
D-Ribose 5-phosphate <=> 5-Phospho-alpha-D-ribose 1-diphosphate. ATP + D-Ribose 5-phosphate <=> AMP + 5-Phospho-alpha-D-ribose 1-diphosphate (R01049, EC 2.7.6.1). Catalysed by ribose-phosphate pyrophosphokinase: 106765533, 106774083.
2-Oxoglutarate <=> L-Glutamate. L-Glutamate + NADP+ + H2O <=> 2-Oxoglutarate + Ammonia + NADPH + H+ (R00248, EC 1.4.1.3). Catalysed by glutamate dehydrogenase (NAD(P)+): 106753953.
Pyruvate => Acetyl-CoA. Pyruvate + CoA + NAD+ <=> Acetyl-CoA + CO2 + NADH + H+ (R00209, EC 1.2.1.104). Catalysed by pyruvate dehydrogenase E1 component subunit alpha: 106760161, 106762808, 106768556, 106780359; pyruvate dehydrogenase E1 component subunit beta: 106759465, 106775994; dihydrolipoyl dehydrogenase: 106760144, 106765435, 106768284; pyruvate dehydrogenase E2 component (dihydrolipoyllysine-residue acetyltransferase): 106761900, 106769639, 106772049, 106772727, 106778151.
Butanoyl-CoA => Crotonoyl-CoA. Butanoyl-CoA + FAD <=> FADH2 + Crotonoyl-CoA (R01175, EC 1.3.3.6). Catalysed by acyl-CoA oxidase: 106755129, 106768333, 106768402, 106774338, 106777896, 106778508, 106780644.
(S)-3-Hydroxybutanoyl-CoA <=> Acetoacetyl-CoA. (S)-3-Hydroxybutanoyl-CoA + NADP+ <=> Acetoacetyl-CoA + NADPH + H+ (R01976, EC 1.1.1.157). Catalysed by 3-hydroxybutyryl-CoA dehydrogenase: 106756573.
D-Glyceraldehyde 3-phosphate => 3-Phospho-D-glycerate. D-Glyceraldehyde 3-phosphate + NADP+ + H2O <=> 3-Phospho-D-glycerate + NADPH + H+ (R01058, EC 1.2.1.9). Catalysed by glyceraldehyde-3-phosphate dehydrogenase (NADP+): 106764017, 106768525.
2-Oxoglutarate => Succinyl-CoA. 2-Oxoglutarate + CoA + NAD+ <=> Succinyl-CoA + CO2 + NADH + H+ (R08549, EC 1.2.1.105). Catalysed by 2-oxoglutarate dehydrogenase E1 component: 106759201, 106770733; dihydrolipoyl dehydrogenase: 106760144, 106765435, 106768284; 2-oxoglutarate dehydrogenase E2 component (dihydrolipoamide succinyltransferase): 106765110.
alpha-D-Glucose 6-phosphate <=> beta-D-Fructose 6-phosphate (R02740, EC 5.3.1.9). Catalysed by glucose-6-phosphate isomerase: 106762473, 106762818, 106765254, 106774378.
L-Serine => Ammonia + Pyruvate. L-Serine <=> Pyruvate + Ammonia (R00220, EC 4.3.1.19). Catalysed by threonine dehydratase: 106772804.
Formate => CO2. Formate + NAD+ <=> H+ + CO2 + NADH (R00519, EC 1.17.1.9). Catalysed by formate dehydrogenase: 106756863, 106763673, 106765573.
D-Gluconic acid => 6-Phospho-D-gluconate. ATP + D-Gluconic acid <=> ADP + 6-Phospho-D-gluconate (R01737, EC 2.7.1.12). Catalysed by gluconokinase: 106779870.
Formaldehyde => Formate. S-Formylglutathione + H2O <=> Formate + Glutathione (R00527, EC 3.1.2.12). Catalysed by S-formylglutathione hydrolase: 106772648.
Formaldehyde => Formate. S-(Hydroxymethyl)glutathione + NAD+ <=> S-Formylglutathione + NADH + H+ (R06983, EC 1.1.1.284). Catalysed by S-(hydroxymethyl)glutathione dehydrogenase / alcohol dehydrogenase: 106757861, 106764807, 106771196, 106775031, 106779449.
Formamide => Formate + Ammonia. Formamide + H2O <=> Formate + Ammonia (R00524, EC 3.5.1.49). Catalysed by formamidase: 106769332.

Modules complete in this genome:
Serine biosynthesis, glycerate-3P => serine (M00020)
Cysteine biosynthesis, serine => cysteine (M00021)
Citrate cycle, first carbon oxidation, oxaloacetate => 2-oxoglutarate (M00010)
Citrate cycle, second carbon oxidation, 2-oxoglutarate => oxaloacetate (M00011)
Glyoxylate cycle (M00012)
Glycolysis, core module involving three-carbon compounds (M00002)
Pentose phosphate pathway (Pentose phosphate cycle) (M00004)
PRPP biosynthesis, ribose-5P => PRPP (M00005)
Pentose phosphate pathway, oxidative phase, glucose-6P => ribulose-5P (M00006)
Glycolysis (Embden-Meyerhof pathway), glucose => pyruvate (M00001)
Pentose phosphate pathway, non-oxidative phase, fructose-6P => ribose-5P (M00007)
Citrate cycle (TCA cycle, Krebs cycle) (M00009)
C4-dicarboxylic acid cycle, phosphoenolpyruvate carboxykinase type (M00170)
C4-dicarboxylic acid cycle, NAD - malic enzyme type (M00171)
C4-dicarboxylic acid cycle, NADP - malic enzyme type (M00172)
Glycine cleavage system (M00621)
CAM (Crassulacean acid metabolism), dark (M00168)
Pyruvate oxidation, pyruvate => acetyl-CoA (M00307)
CAM (Crassulacean acid metabolism), light (M00169)
